One subsystem of halo_metacyc_kegg (Halo-GEM), a genome-scale metabolic model of an organism that the file does not name: 7 reactions and 9 genes.

1. 3-hydroxypropionyl-CoA dehydratase;D-specific acryloyl-CoA hydratase, EC 4.2.1.116
   3-hydroxypropanoyl-CoA <=> acryloyl-CoA + H2O  (system)
   Genes: TD01GL003625

2. succinyl CoA:L-malate CoA transferase, EC 2.8.3.22
   (S)-malate + succinyl-CoA <=> (S)-malyl-CoA + succinate  (system)
   Genes: TD01GL003287

3. malonic semialdehyde reductase;malonate semialdehyde reductase;3-hydroxypropionate:NADP+ oxidoreductase, EC 1.1.1.298
   3-oxopropanoate + NADPH + H+ => 3-hydroxypropanoate + NADP+  (system)
   Genes: TD01GL002429

4. beta-carbonic anhydrase;carbonate dehydratase, EC 4.2.1.1
   hydrogencarbonate + H+ <=> CO2 + H2O  (system)
   Genes: TD01GL001862
   Evidence: PMID 2433278

5. propionyl CoA carboxylase;propionyl-CoA carboxylase, EC 6.4.1.3
   ATP + hydrogencarbonate + propanoyl-CoA <=> ADP + (S)-methylmalonyl-CoA + H+ + phosphate  (system)
   Genes: TD01GL002205 or TD01GL002043 or TD01GL002203

6. biotin carboxylase, EC 6.3.4.14
   ATP + hydrogencarbonate + a [BCCP dimer]-N6-biotinyl-L-lysine => ADP + H+ + phosphate + a [BCCP dimer]-N6-carboxybiotinyl-L-lysine  (system)
   Genes: TD01GL002043

7. acetyl-CoA carboxylase;biotin carboxylase;acetyl/propionyl-coa carboxylase alpha chain;acetyl-CoA carboxyltransferase;acetyl CoA carboxytransferase;acetyl-CoA carboxytransferase, EC 2.1.3.15
   acetyl-CoA + a [BCCP dimer]-N6-carboxybiotinyl-L-lysine => malonyl-CoA + a [BCCP dimer]-N6-biotinyl-L-lysine  (system)
   Genes: TD01GL000539 or TD01GL001636

Subsystem: 3-hydroxypropanoate cycle